Path2Models BMID000000140640: Cyanoamino acid metabolism
Organism: Isosphaera pallida (strain ATCC 43644 / DSM 9630 / IS1B)
5 reactions and 13 genes.
The model assigns no subsystems; reactions are grouped by the KEGG pathway of their KEGG reaction, so a group may be only a fragment of its pathway. Arrows are two-way because the pipeline did not curate directions.

reaction | equation | compartment | EC | gene rule | PMID
MNXR2619_i: 5,10-Methylenetetrahydrofolate:glycine hydroxymethyltransferase | (6R)-5,10-methylenetetrahydrofolate + H2O + glycine <=> L-serine + (6S)-5,6,7,8-tetrahydrofolate | intracellular | 2.1.2.1 | Isop_2133 or Isop_2685 or MetaCyc_GI5T_2167_MONOMER | -
MNXR41383_i: (5-Glutamyl)-peptide:amino-acid 5-glutamyltransferase | H2O + gamma-Glutamyl-beta-cyanoalanine <=> H(+) + 3-cyano-L-alaninate + L-glutamate | intracellular | 2.3.2.2 | Isop_0306 or Isop_2261 | -
MNXR59575_i: gamma-Glutamyl-beta-aminopropiononitrile amidohydrolase | H2O + gamma-glutamyl-beta-aminopropiononitrile <=> β-aminopropionitrile + L-glutamate | intracellular | 2.3.2.2 | Isop_0306 or Isop_2261 | -
MNXR844_i: L-aspartate:ammonia ligase (AMP-forming) | H(+) + diphosphate(3-) + AMP + L-asparagine zwitterion <=> NH4(+) + ATP + L-aspartate(1-) | intracellular | 6.3.1.1, 6.3.5.4 | Isop_0508 or Isop_0996 or Isop_2316 or MetaCyc_GI5T_515_MONOMER or MetaCyc_GI5T_1971_MONOMER or MetaCyc_GI5T_1006_MONOMER or MetaCyc_GI5T_2352_MONOMER | -
MNXR842_i: L-Asparagine amidohydrolase | NH4(+) + L-aspartate(1-) <=> L-asparagine zwitterion + H2O | intracellular | 3.5.1.1, 3.5.1.38, 3.5.5.4 | Isop_0508 or Isop_0996 or Isop_2316 or MetaCyc_GI5T_3360_MONOMER | -